One subsystem of Lactobacillus agilis strain UMNLA7 (Tjmoutinho/Lactobacillus), a genome-scale metabolic model of Ligilactobacillus agilis: 3 reactions and 2 genes.
The model file names no subsystems; reactions are grouped by the subsystem or pathway that their identifiers have in BiGG, VMH, KEGG or MetaCyc, so a group may be only a fragment of its pathway.

1. alanine racemase, EC 5.1.1.1
   L-Alanine <=> D-Alanine  (cytosol)
   Genes: 1601_._6_._peg_._125

2. D-Alanine:2-oxoglutarate aminotransferase, EC 2.6.1.21
   2-Oxoglutarate + D-Alanine <=> Pyruvate + D-Glutamate  (cytosol)
   Genes: 1601_._6_._peg_._1613

3. D-AlanineD-Alanine ligase (ADP-forming), EC 6.3.2.4
   ATP + 2 D-Alanine => ADP + Phosphate + H+ + Ala-Ala  (cytosol)

Genes: 1601_._6_._peg_._1613, 1601_._6_._peg_._125

Subsystem: D-Alanine metabolism